One subsystem of Path2Models BMID000000141494, a genome-scale metabolic model of Geobacillus thermodenitrificans (strain NG80-2): 3 reactions and 5 genes.
The model assigns no subsystems; reactions are grouped by the KEGG pathway of their KEGG reaction, so a group may be only a fragment of its pathway. Arrows are two-way because the pipeline did not curate directions.

1. Acetyl-CoA:acetyl-CoA C-acetyltransferase, EC 2.3.1.16, 2.3.1.9
   CoA + acetoacetyl-CoA(4-) ⇌ 2 acetyl-CoA(4-)  (intracellular)
   Genes: GTNG_1507

2. (S)-3-hydroxy-3-methylglutaryl-CoA acetoacetate-lyase (acetyl-CoA-forming), EC 4.1.3.4
   acetoacetate + acetyl-CoA(4-) ⇌ (3S)-3-hydroxy-3-methylglutaryl-CoA(5-)  (intracellular)
   Genes: GTNG_1450 or MetaCyc_GIXT_1522_MONOMER

3. (R)-3-Hydroxybutanoate:NAD+ oxidoreductase, EC 1.1.1.30
   (R)-3-hydroxybutanoate + NAD(+) ⇌ H(+) + NADH(2-) + acetoacetate  (intracellular)
   Genes: GTNG_1881 or MetaCyc_GIXT_1957_MONOMER

Subsystem: Synthesis and degradation of ketone bodies